L-glutamate degradation II in an organism or community that the file does not name
Subsystem of GCA_001077535.2 (dienerlab/2026_strain_course), a genome-scale metabolic model of an organism or community that the file does not name. It holds 8 reactions and 5 genes.

- 2-Oxoglutarate + L-Aspartate <=> L-Glutamate + Oxaloacetate in the cytosol. L-Aspartate:2-oxoglutarate aminotransferase (EC 2.6.1.1, 2.6.1.57, 2.6.1.27), encoded by CP011968_1_116 or CP011968_1_2147 or CP011968_1_2472 or CP011968_1_2789. KEGG R00355; MetaNetX MNXR96079.
- 2-Oxoglutarate + L-Phenylalanine <=> L-Glutamate + Phenylpyruvate in the cytosol. L-Phenylalanine:2-oxoglutarate aminotransferase (EC 2.6.1.1, 2.6.1.57, 2.6.1.27), encoded by CP011968_1_116 or CP011968_1_2147 or CP011968_1_2472 or CP011968_1_2789. MetaNetX MNXR102631.
- 2-Oxoglutarate + L-Tyrosine <=> L-Glutamate + p-hydroxyphenylpyruvate in the cytosol. L-Tyrosine:2-oxoglutarate aminotransferase (EC 2.6.1.1, 2.6.1.57, 2.6.1.27), encoded by CP011968_1_116 or CP011968_1_2147 or CP011968_1_2472 or CP011968_1_2789. KEGG R00734; MetaNetX MNXR105000.
- 2-Oxoglutarate + L-Cysteine <=> L-Glutamate + Mercaptopyruvate in the cytosol. L-Cysteine:2-oxoglutarate aminotransferase (EC 2.6.1.1, 2.6.1.57, 2.6.1.27), encoded by CP011968_1_116 or CP011968_1_2147 or CP011968_1_2472 or CP011968_1_2789. KEGG R00895, R00896; MetaNetX MNXR96990.
- 2-Oxoglutarate + L-Cysteate <=> L-Glutamate + 3-Sulfopyruvate in the cytosol. L-Cysteate:2-oxoglutarate aminotransferase (EC 2.6.1.1, 2.6.1.57, 2.6.1.27), encoded by CP011968_1_116 or CP011968_1_2147 or CP011968_1_2472 or CP011968_1_2789. KEGG R02433; MetaNetX MNXR95161.
- 2-Oxoglutarate + 3-Sulfinoalanine <=> L-Glutamate + 3-Sulfinopyruvate in the cytosol. 3-Sulfino-L-alanine:2-oxoglutarate aminotransferase (EC 2.6.1.1, 2.6.1.57, 2.6.1.27), encoded by CP011968_1_116 or CP011968_1_2147 or CP011968_1_2472 or CP011968_1_2789. KEGG R02619; MetaNetX MNXR107620.
- 2-Oxoglutarate + (2S,4R)-2-amino-4-hydroxypentanedioate <=> L-Glutamate + (2R)-2-hydroxy-4-oxopentanedioate in the cytosol. L-erythro-4-Hydroxyglutamate:2-oxoglutarate aminotransferase (EC 2.6.1.1, 2.6.1.57, 2.6.1.27), encoded by CP011968_1_116 or CP011968_1_2147 or CP011968_1_2472 or CP011968_1_2789.
- L-Aspartate => NH3 + Fumarate in the cytosol. L-Aspartate ammonia-lyase (EC 3.5.1.38, 3.5.1.1), encoded by CP011968_1_1492. KEGG R00490; MetaNetX MNXR96099.